One subsystem of AGORA2 Lactobacillus rhamnosus HN001, a genome-scale metabolic model of Lactobacillus rhamnosus HN001, version 2.01: 3 reactions and 6 genes.
Reactions are grouped by the subsystem they have in other AGORA2 strains.

1. 4-Nitrophenyl phosphate phosphohydrolase, EC 3.1.3.1, 3.1.3.2, 3.1.3.41
   4-nitrophenyl phosphate(2-) + Water → proton + hydrogenphosphate + 4-Hydroxynitrobenzene, p-Nitrophenol  (cytoplasm)
   Genes: EL173_RS00950 or WP_005685827.1 or WP_005686195.1 or WP_005685326.1

2. Acylamide aminohydrolase, EC 3.5.1.4
   Benzamide + Water → benzoate + Ammonium  (cytoplasm)
   Genes: LRH_RS06775

3. Mandelonitrile benzaldehyde-lyase
   Benzaldehyde cyanohydrin ⇌ Benzaldehyde + hydrogen cyanide  (cytoplasm)
   Genes: WP_005686535.1

Subsystem: Aminobenzoate degradation